588.252 (emmamglass/ProbioticsAndWomensHealth): Glycine, serine and threonine metabolism
Organism: Providencia stuartii
30 reactions and 42 genes.
The model file names no subsystems; reactions are grouped by the subsystem or pathway that their identifiers have in BiGG, VMH, KEGG or MetaCyc, so a group may be only a fragment of its pathway.
The model names genes by KEGG entries, such as sus:Acid_2549. These are probably homologs, not this organism's own genes.

1. choline,reduced-ferredoxin:oxygen oxidoreductase, EC 1.14.15.7
   Choline + 2 Reducedferredoxin + O2 + 2 H+ ⇌ Betaine aldehyde + 2 Oxidizedferredoxin + 2 H2O  (cytosol)
   Genes: sus:Acid_2549

2. Betaine-Aldehyde Dehydrogenase, EC 1.2.1.8
   H2O + NAD + Betaine aldehyde ⇌ BET + NADH + 2 H+  (cytosol)
   Genes: aua:M673_09335 or pvc:G3341_12905 or pvc:G3341_12285

3. P-Cumic Alcohol:Nadp+ Oxidoreductase, EC 1.2.1.8
   H2O + NADP + Betaine aldehyde ⇌ NADPH + 2 H+ + BET  (cytosol)
   Genes: aua:M673_09335 or pvc:G3341_12905 or pvc:G3341_12285

4. Homoserine Dehydrogenase, EC 1.1.1.3
   L-Homoserine + NAD ⇌ L-Aspartate4-semialdehyde + NADH + H+  (cytosol)
   Genes: pvc:G3341_18865 or pvc:G3341_03100

5. Homoserine Dehydrogenase, EC 1.1.1.3
   NADP + L-Homoserine ⇌ NADPH + H+ + L-Aspartate4-semialdehyde  (cytosol)
   Genes: pvc:G3341_18865 or pvc:G3341_03100

6. Aspartate-Semialdehyde Dehydrogenase, EC 1.2.1.11
   NADPH + H+ + 4-Phospho-L-aspartate ⇌ NADP + Phosphate + L-Aspartate4-semialdehyde  (cytosol)
   Genes: pvc:G3341_00040 or vtu:IX91_04575 or kci:CKCE_0405

7. Aspartate Kinase, EC 2.7.2.4
   ATP + L-Aspartate ⇌ 4-Phospho-L-aspartate + ADP  (cytosol)
   Genes: pvc:G3341_18865 or pvc:G3341_03100 or pvc:G3341_01930

8. Phosphoglycerate Dehydrogenase, EC 1.1.1.95
   NAD + 3-Phosphoglycerate ⇌ 3-Phosphonooxypyruvate + NADH + H+  (cytosol)
   Genes: pvc:G3341_00495 or pvc:G3341_06185

9. 3Php Transaminase, EC 2.6.1.52
   phosphoserine + 2-Oxoglutarate ⇌ L-Glutamate + 3-Phosphonooxypyruvate  (cytosol)
   Genes: pvc:G3341_14170

10. R09800, EC 3.5.4.44
   Ectoine + H2O ⇌ (2S)-2-acetamido-4-aminobutanoate  (cytosol)
   Genes: bfd:NCTC4823_03387 or hel:HELO_3665 or hadh:FRZ61_08310 or bkw:BkAM31D_11445

11. N2-acetyl-L-2,4-diaminobutanoate amidohydrolase, EC 3.5.1.-, 3.5.1.125
   H2O + (2S)-2-acetamido-4-aminobutanoate ⇌ L-2,4-Diaminobutyrate + Acetate  (cytosol)
   Genes: daa:AKL17_0185

12. Rxn0-5234.M.Chlamyexp.L-Allo-Threonine, EC 4.1.2.48, 4.1.2.49, 4.1.2.5
   L-Allothreonine ⇌ Glycine + Acetaldehyde  (cytosol)
   Genes: pvc:G3341_16710 or pvc:G3341_10390

13. Threonine Aldolase, EC 4.1.2.5
   L-Threonine ⇌ Glycine + Acetaldehyde  (cytosol)
   Genes: pvc:G3341_16710 or pvc:G3341_10390

14. Acetyl-Coa:Glycine C-Acetyltransferase, EC 2.3.1.29
   Acetyl-CoA + Glycine ⇌ L-2-Amino-acetoacetate + CoA  (cytosol)
   Genes: pvc:G3341_19175

15. L-Threonine:NAD+ oxidoreductase, EC 1.1.1.103
   NAD + L-Threonine ⇌ NADH + H+ + L-2-Amino-acetoacetate  (cytosol)
   Genes: pvc:G3341_19170

16. Glycine-Cleavage Complex (Lipoylprotein), Mitochondrial, EC 1.4.4.2
   Lipoylprotein + Glycine + H+ ⇌ S-Aminomethyldihydrolipoylprotein + CO2  (cytosol)
   Genes: pvc:G3341_06235

17. S-Aminomethyldihydrolipoylprotein:(6S)-Tetrahydrofolate Aminomethyltransferase (Ammonia-Forming), EC 2.1.2.10
   Tetrahydrofolate + S-Aminomethyldihydrolipoylprotein ⇌ NH3 + 5-10-Methylenetetrahydrofolate + Dihydrolipolprotein  (cytosol)
   Genes: pvc:G3341_06225 or halr:EFA46_005105

18. 5,10-Methylenetetrahydrofolate:glycine hydroxymethyltransferase, EC 2.1.2.1
   L-Serine + Tetrahydrofolate ⇌ H2O + Glycine + 5-10-Methylenetetrahydrofolate  (cytosol)
   Genes: aji:C0Z10_10315 or pvc:G3341_07270

19. dihydrolipoylprotein:NAD+ oxidoreductase, EC 1.8.1.4
   Dihydrolipolprotein + NAD ⇌ NADH + H+ + Lipoylprotein  (cytosol)
   Genes: pvc:G3341_06100

20. ATP:L-homoserine O-phosphotransferase, EC 2.7.1.39
   ATP + L-Homoserine → ADP + H+ + O-Phospho-L-homoserine  (cytosol)
   Genes: pvc:G3341_03105 or fva:FV113G1_14670

21. O-Phospho-L-homoserine phospho-lyase (adding water), EC 4.2.3.1, 4.2.99.2
   O-Phospho-L-homoserine + H2O → Phosphate + L-Threonine  (cytosol)
   Genes: pvc:G3341_03110 or cff:CFF8240_1082

22. L-serine dehydratase, EC 4.3.1.19
   L-Threonine → NH3 + 2-Oxobutyrate  (cytosol)
   Genes: pvc:G3341_18405

23. Creatine amidinohydrolase, EC 3.5.3.3
   Creatine + H2O → Urea + Sarcosine  (cytosol)
   Genes: labp:FJ695_02520

24. SARCOX-RXN, EC 1.5.3.1
   Sarcosine + H2O + O2 → H2O2 + Glycine + Formaldehyde  (cytosol)
   Genes: bme:BMEII0582

25. D-Glycerate Dehydrogenase, EC 1.1.1.79, 1.1.1.81
   NADP + Glycerate ⇌ NADPH + H+ + Hydroxypyruvate  (cytosol)
   Genes: pvc:G3341_11160

26. D-Glycerate Dehydrogenase, EC 1.1.1.26, 1.1.1.29, 1.1.1.81
   NAD + Glycerate ⇌ NADH + H+ + Hydroxypyruvate  (cytosol)
   Genes: pvc:G3341_11160

27. L-O-Phosphoserine phosphohydrolase, EC 3.1.3.3
   H2O + phosphoserine → Phosphate + L-Serine  (cytosol)
   Genes: pvc:G3341_03035

28. Tryptophan Synthase, EC 4.2.1.20
   L-Serine + Indoleglycerol phosphate ⇌ H2O + L-Tryptophan + Glyceraldehyde3-phosphate  (cytosol)
   Genes: pvc:G3341_09935 or pvc:G3341_09940

29. Cdp-Diacylglycerol:L-Serine 3-Phosphatidyltransferase, EC 2.7.8.8
   CDP-diacylglycerol + L-Serine ⇌ CMP + ps_BS + H+  (cytosol)
   Genes: pvc:G3341_15395

30. L-Serine Ammonia-Lyase, EC 4.2.1.13, 4.3.1.17, 4.3.1.19
   L-Serine → NH3 + Pyruvate  (cytosol)
   Genes: pvc:G3341_14455 or pvc:G3341_18405 or pvc:G3341_09600

Genes: pvc:G3341_09935, pvc:G3341_09940, sus:Acid_2549, pvc:G3341_15395, pvc:G3341_18865, pvc:G3341_03100, pvc:G3341_01930, pvc:G3341_00495, pvc:G3341_06185, bfd:NCTC4823_03387, hel:HELO_3665, hadh:FRZ61_08310, bkw:BkAM31D_11445, daa:AKL17_0185, pvc:G3341_14170, pvc:G3341_16710, pvc:G3341_10390, aua:M673_09335, pvc:G3341_12905, pvc:G3341_12285, pvc:G3341_14455, pvc:G3341_18405, pvc:G3341_09600, pvc:G3341_19175, bme:BMEII0582, pvc:G3341_03110, cff:CFF8240_1082, pvc:G3341_00040, vtu:IX91_04575, kci:CKCE_0405, pvc:G3341_03105, fva:FV113G1_14670, pvc:G3341_06235, pvc:G3341_06100, pvc:G3341_19170, aji:C0Z10_10315, pvc:G3341_07270, pvc:G3341_06225, halr:EFA46_005105, labp:FJ695_02520, pvc:G3341_11160, pvc:G3341_03035